One subsystem of AGORA2 Acinetobacter haemolyticus TG19599, a genome-scale metabolic model of Acinetobacter haemolyticus TG19599, version 2.01: 3 reactions and 3 genes.

1. Guanine Phosphoribosyltransferase, EC 2.4.2.22, 2.4.2.7, 2.4.2.8
   Guanine + 5-Phospho-alpha-D-ribose 1-diphosphate => GMP + Diphosphate  (cytosol)
   Genes: B793_RS0114765

2. Hypoxanthine Phosphoribosyltransferase (Hypoxanthine), EC 2.4.2.8
   Hypoxanthine + 5-Phospho-alpha-D-ribose 1-diphosphate => IMP + Diphosphate  (cytosol)
   Genes: B793_RS0114765

3. uracil phosphoribosyltransferase, EC 2.4.2.9
   5-Phospho-alpha-D-ribose 1-diphosphate + uracil => Diphosphate + UMP  (cytosol)
   Genes: (B793_RS0111605 or WP_005081344.1) and unknown gene

Genes: B793_RS0114765, B793_RS0111605, WP_005081344.1

Subsystem: Nucleotide salvage pathway